Cardiolipin Biosynthesis CL(14:1(11Z)/15:1(9Z)/18:0/25:1(9Z)) (SMP0009092, PW009950)

Organism: Saccharomyces cerevisiae
Category: Metabolite Pathway / Metabolic

Reactions:
1. Hydrogen Ion + Glycerone phosphate + NADPH => NADP + Glycerol 3-phosphate
2. (2E)-Hexadecenoyl-CoA + Glycerol 3-phosphate => Coenzyme A + 1-palmitoylglycerol 3-phosphate; catalysed by Glycerol-3-phosphate O-acyltransferase (GPT2, SCT1)
3. Palmityl-CoA + 1-palmitoylglycerol 3-phosphate => Coenzyme A + PA(14:1(11Z)/15:1(9Z)); catalysed by oleoyl-CoA: lysophosphatidate acyltransferase (LOA1, ALE1, TGL4, SLC1, TGL5)
4. Transport: PA(14:1(11Z)/15:1(9Z)) [Mitochondrial Outer Membrane] => PA(14:1(11Z)/15:1(9Z)) [Inner Membrane]; transporter: Ups1/Mdm35p heterodimer (UPS1, MDM35)
5. Transport: PA(14:1(11Z)/15:1(9Z)) [Endoplasmic Reticulum] => PA(14:1(11Z)/15:1(9Z)) [Mitochondrial Outer Membrane]; transporter: ERMES COMPLEX (MMM1, MDM12, MDM10, MDM34)
6. PA(14:1(11Z)/15:1(9Z)) + Cytidine triphosphate + Hydrogen Ion => CDP-DG(14:1(11Z)/15:1(9Z)) + Pyrophosphate; catalysed by Phosphatidate cytidylyltransferase (CDS1, TAM41); EC 2.7.7.41
7. CDP-DG(14:1(11Z)/15:1(9Z)) + Glycerol 3-phosphate => Cytidine monophosphate + PGP(16:0/16:0) + Hydrogen Ion; catalysed by CDP-diacylglycerol--glycerol-3-phosphate 3-phosphatidyltransferase (PGS1); EC 2.7.8.5
8. Water + PGP(16:0/16:0) => PG(16:0/16:0) + Phosphate; catalysed by Phosphatidylglycerophosphatase GEP4, mitochondrial (GEP4); EC 3.1.3.27
9. PG(16:0/16:0) + CDP-DG(18:0/25:1(9Z)) => Cytidine monophosphate + CL(14:1(11Z)/15:1(9Z)/18:0/25:1(9Z)) + Hydrogen Ion; catalysed by Cardiolipin synthase (CMP-forming) (CRD1); EC 2.7.8.41
10. CL(14:1(11Z)/15:1(9Z)/18:0/25:1(9Z)) => CL(14:1(11Z)/15:1(9Z)/18:0/25:1(9Z)) (the change is not specified)
11. CL(14:1(11Z)/15:1(9Z)/18:0/25:1(9Z)) => 1-MLCL(0:0/16:0/16:0/16:0); catalysed by lipase Cldp1 (CENPK1137D_3078)
12. 1-MLCL(0:0/16:0/16:0/16:0) => 2-MLCL(16:0/16:0/16:0/0:0)
13. 2-MLCL(16:0/16:0/16:0/0:0) => 2-MLCL(16:0/16:0/16:0/0:0) (the change is not specified)
14. 2-MLCL(16:0/16:0/16:0/0:0) => CL(14:1(11Z)/15:1(9Z)/18:0/25:1(9Z)); catalysed by transacylase Taz1p (CENPK1137D_1833)

Proteins:
Glycerol-3-phosphate O-acyltransferase 2 (GPT2, P36148); Glycerol-3-phosphate O-acyltransferase 1 (SCT1, P32784); acyl-CoA:lyso-phospholipid acyltransferase (ALE1, Q08548); Probable 1-acyl-sn-glycerol-3-phosphate acyltransferase (SLC1, P33333); Lipase 4 (TGL4, P36165); Lysophosphatidic acid:oleoyl-CoA acyltransferase 1 (LOA1, Q06508); Lipase 5 (TGL5, Q12043); CDP-diacylglycerol--glycerol-3-phosphate 3-phosphatidyltransferase (PGS1, P25578); Phosphatidate cytidylyltransferase, mitochondrial (TAM41, P53230); Phosphatidylglycerophosphatase GEP4, mitochondrial (GEP4, P38812); Protein UPS1, mitochondrial (UPS1, Q05776); Mitochondrial distribution and morphology protein 34 (MDM34, P53083); Phosphatidate cytidylyltransferase (CDS1, P38221); Mitochondrial distribution and morphology protein 35 (MDM35, O60200); Maintenance of mitochondrial morphology protein 1 (MMM1, P41800); Mitochondrial distribution and morphology protein 10 (MDM10, P18409); Mitochondrial distribution and morphology protein 12 (MDM12, Q92328); Cardiolipin synthase (CMP-forming) (CRD1, Q07560); lipase Cldp1 (CENPK1137D_3078, N1P9W4); transacylase Taz1p (CENPK1137D_1833, N1NWI7)

Metabolites:
(2E)-Hexadecenoyl-CoA; 1-MLCL(0:0/16:0/16:0/16:0); 1-palmitoylglycerol 3-phosphate; 2-MLCL(16:0/16:0/16:0/0:0); CDP-DG(14:1(11Z)/15:1(9Z)); CDP-DG(18:0/25:1(9Z)); CL(14:1(11Z)/15:1(9Z)/18:0/25:1(9Z)); Coenzyme A; Cytidine monophosphate; Cytidine triphosphate; Glycerol 3-phosphate; Glycerone phosphate; Hydrogen Ion; NADP; NADPH; PA(14:1(11Z)/15:1(9Z)); PG(16:0/16:0); PGP(16:0/16:0); Palmityl-CoA; Phosphate; Pyrophosphate; Water

Summary:
The biosynthesis of cardiolipin (CL) begins in the endoplasmic reticulum. Glycerone phosphate interacts with an NADPH resulting in the release of NADP and glycerol 3-phosphate. Glycerol 3-phosphate reacts with glycerol-3-phosphate O-acyltransferase resulting in the release of 1-acyl-sn-glycerol 3-phosphate (lysophosphatidic acid or LysoPA). The resulting compound reacts with an acyl-CoA via lysophosphatidate acyltransferase, resulting in the release of a phosphatidic acid (PA or 1,2-diacyl-sn-glycerol 3-phosphate). Phosphatidic acid is transported to the mitochondrial outer membrane. Once in, it gets transported into the mitochondrial inner membrane. The phosphatidic acid reacts with cytidine triphosphate through a phosphatidate cytidyltransferase resulting in the release of a CDP-diacylglycerol (CDP-DG). The resulting compound reacts with a glycerol 3-phosphate through a CDP-diacylglycerol-glycerol-3-phosphate 3-phosphatidyltransferase resulting in the release of cytidine monophosphate and phosphatidylglycerophosphate (PGP). PGP reacts with phosphatidylglycerophosphatase GEP4 resulting in the release of phosphatidylglycerol (PG). PG reacts with a CDP-DG through a cardiolipin synthase resulting in the release of CL and cytidine monophosphate. Cardiolipin remodelling begins with the removal of an acyl chain to form 1-monolysocardiolipin (1-MLCL) via the lipase Cld1p. This is followed by the enzyme Taz1p transferring an acyl chain from a phospholipid (e.g. phosphatidylcholine) to reform cardiolipin.

References:
PMID 8196651, PMID 7961476, PMID 15210723, PMID 7476212, PMID 8789261, PMID 9169874, PMID 11544256, PMID 8196765, PMID 24374639, PMID 7608137, PMID 1332308, PMID 8972579, PMID 8203164